One subsystem of Psychrobacter_sp_A1_bc48_testmultiplegenomes (TheMEMOLab/SalmonMicrobialGenomeAtlas_SMGA), a genome-scale metabolic model of an organism or community that the file does not name: 16 reactions and 22 genes.
The model file names no subsystems; reactions are grouped by the subsystem or pathway that their identifiers have in BiGG, VMH, KEGG or MetaCyc, so a group may be only a fragment of its pathway.

1. 2 phospho D glycerate hydro lyase phosphoenolpyruvate forming, EC 4.2.1.11
   D-Glycerate 2-phosphate ⇌ H2O + Phosphoenolpyruvate  (cytosol)
   Genes: Psychrobacter_sp._A1_bc48__testmultiplegenomes.RAST.CDS.2586

2. S Lactate NAD plus oxidoreductase, EC 1.1.1.27
   NAD+ + L-Lactate ⇌ H+ + Pyruvate + NADH  (cytosol)
   Genes: Psychrobacter_sp._A1_bc48__testmultiplegenomes.RAST.CDS.1818 or Psychrobacter_sp._A1_bc48__testmultiplegenomes.RAST.CDS.2603

3. pyruvate thiamin diphosphate acetaldehydetransferase decarboxylating, EC 1.2.4.1, 2.2.1.6, 4.1.1.1
   H+ + Pyruvate + Thiamine diphosphate → CO2 + Hydroxy ethyl Thiamin diphosphate  (cytosol)
   Genes: (Psychrobacter_sp._A1_bc48__testmultiplegenomes.RAST.CDS.883 and Psychrobacter_sp._A1_bc48__testmultiplegenomes.RAST.CDS.884) or Psychrobacter_sp._A1_bc48__testmultiplegenomes.RAST.CDS.1423 or Psychrobacter_sp._A1_bc48__testmultiplegenomes.RAST.CDS.2152

4. R00755, EC 4.1.1.1
   Hydroxy ethyl Thiamin diphosphate → Thiamine diphosphate + Acetaldehyde  (cytosol)
   Genes: Psychrobacter_sp._A1_bc48__testmultiplegenomes.RAST.CDS.1423

5. Acetaldehyde NAD plus oxidoreductase, EC 1.2.1.3, 1.2.1.5
   H2O + NAD+ + Acetaldehyde → 2 H+ + NADH + Acetate  (cytosol)
   Genes: Psychrobacter_sp._A1_bc48__testmultiplegenomes.RAST.CDS.1522 or Psychrobacter_sp._A1_bc48__testmultiplegenomes.RAST.CDS.2112 or Psychrobacter_sp._A1_bc48__testmultiplegenomes.RAST.CDS.2547

6. Acetate CoA ligase AMP forming, EC 6.2.1.1
   ATP + CoA + Acetate → H+ + Diphosphate + AMP + Acetyl-CoA  (cytosol)
   Genes: Psychrobacter_sp._A1_bc48__testmultiplegenomes.RAST.CDS.2218 or Psychrobacter_sp._A1_bc48__testmultiplegenomes.RAST.CDS.493

7. ethanol NAD plus oxidoreductase, EC 1.1.1.1, 1.1.1.71
   NAD+ + Ethanol ⇌ H+ + NADH + Acetaldehyde  (cytosol)
   Genes: Psychrobacter_sp._A1_bc48__testmultiplegenomes.RAST.CDS.2548 or Psychrobacter_sp._A1_bc48__testmultiplegenomes.RAST.CDS.1665 or Psychrobacter_sp._A1_bc48__testmultiplegenomes.RAST.CDS.1156

8. R03270, EC 1.2.4.1
   Hydroxy ethyl Thiamin diphosphate + Lipoamide → Thiamine diphosphate + S-Acetyldihydrolipoamide  (cytosol)
   Genes: Psychrobacter_sp._A1_bc48__testmultiplegenomes.RAST.CDS.2152

9. acetyl CoA enzyme N6 dihydrolipoyllysine S acetyltransferase, EC 2.3.1.12
   CoA + S-Acetyldihydrolipoamide → Acetyl-CoA + Dihydrolipoamide  (cytosol)
   Genes: Psychrobacter_sp._A1_bc48__testmultiplegenomes.RAST.CDS.2151

10. alpha D Glucose 1 phosphate 1 6 phosphomutase, EC 5.4.2.2, 5.4.2.5
   D-Glucose 6-phosphate → D-Glucose 1-phosphate  (cytosol)
   Genes: unknown gene

11. 2 Phospho D glycerate 2 3 phosphomutase, EC 5.4.2.1, 5.4.2.11, 5.4.2.12
   D-Glycerate 2-phosphate ⇌ 3-Phospho-D-glycerate  (cytosol)
   Genes: Psychrobacter_sp._A1_bc48__testmultiplegenomes.RAST.CDS.1206

12. ATP 3 phospho D glycerate 1 phosphotransferase, EC 2.7.2.3
   ATP + 3-Phospho-D-glycerate ⇌ ADP + 3-Phospho-D-glyceroyl phosphate  (cytosol)
   Genes: Psychrobacter_sp._A1_bc48__testmultiplegenomes.RAST.CDS.1216

13. D glyceraldehyde 3 phosphate NAD plus oxidoreductase phosphorylating, EC 1.2.1.12, 1.2.1.59
   Phosphate + NAD+ + Glyceraldehyde 3-phosphate ⇌ H+ + NADH + 3-Phospho-D-glyceroyl phosphate  (cytosol)
   Genes: Psychrobacter_sp._A1_bc48__testmultiplegenomes.RAST.CDS.2545

14. D glyceraldehyde 3 phosphate NADP plus oxidoreductase phosphorylating, EC 1.2.1.13, 1.2.1.59
   H+ + NADPH + 3-Phospho-D-glyceroyl phosphate → Phosphate + NADP+ + Glyceraldehyde 3-phosphate  (cytosol)
   Genes: Psychrobacter_sp._A1_bc48__testmultiplegenomes.RAST.CDS.2426

15. D glyceraldehyde 3 phosphate aldose ketose isomerase, EC 5.3.1.1
   Glyceraldehyde 3-phosphate ⇌ Dihydroxyacetone phosphate  (cytosol)
   Genes: Psychrobacter_sp._A1_bc48__testmultiplegenomes.RAST.CDS.294

16. beta D Glucose 6 phosphate ketol isomerase, EC 5.3.1.9
   Beta D glucose 6 phosphate ⇌ D-Fructose 6-phosphate  (cytosol)
   Genes: Psychrobacter_sp._A1_bc48__testmultiplegenomes.RAST.CDS.385

Subsystem: Glycolysis / Gluconeogenesis